Lactobacillus plantarum strain DSM 13273 (Tjmoutinho/Lactobacillus): genome-scale metabolic model of Lactiplantibacillus plantarum
File 1590.166.xml in the GitHub repository Tjmoutinho/Lactobacillus.

The model has 1127 reactions, 1168 metabolites and 678 genes. Metabolites by compartment: cytosol 1068, extracellular 100.
The model file names no subsystems; reactions are grouped by the subsystem or pathway that their identifiers have in BiGG, VMH, KEGG or MetaCyc, so a group may be only a fragment of its pathway.

Subsystems (reactions, genes):
- Reactions with no subsystem: 288, 249
- Transport: 108, 117
- Exchange and demand reactions: 101, 0
- Purine metabolism: 46, 43
- Pyrimidine metabolism: 43, 44
- Glycolysis / Gluconeogenesis: 22, 41
- Arginine and proline metabolism: 21, 18
- Glycine, serine and threonine metabolism: 21, 30
- Cysteine and methionine metabolism: 18, 18
- Fatty acid biosynthesis: 18, 5
- Porphyrin and chlorophyll metabolism: 17, 4
- Galactose metabolism: 16, 21
- Amino sugar and nucleotide sugar metabolism: 16, 20
- Phenylalanine, tyrosine and tryptophan biosynthesis: 16, 15
- Histidine metabolism: 15, 15
- Pentose phosphate pathway: 15, 20
- Alanine, aspartate and glutamate metabolism: 14, 19
- Pentose and glucuronate interconversions: 13, 18
- Pantothenate and CoA biosynthesis: 11, 7
- One carbon pool by folate: 11, 7
- Folate biosynthesis: 10, 8
- Starch and sucrose metabolism: 10, 15
- Glycerophospholipid metabolism: 10, 11
- Fructose and mannose metabolism: 10, 13
- Terpenoid backbone biosynthesis: 9, 13
- Pyruvate metabolism: 9, 20
- Propanoate metabolism: 8, 14
- Riboflavin metabolism: 8, 6
- Thiamine metabolism: 8, 7
- Nicotinate and nicotinamide metabolism: 8, 9
- Peptidoglycan biosynthesis: 7, 5
- Lysine biosynthesis: 7, 4
- Vitamin B6 metabolism: 7, 4
- Glyoxylate and dicarboxylate metabolism: 7, 7
- Naphthalene degradation: 7, 6
- Ubiquinone and other terpenoid-quinone biosynthesis: 7, 8
- Primary bile acid biosynthesis: 6, 5
- Anthocyanin biosynthesis: 6, 1
- Glutathione metabolism: 5, 5
- Sphingolipid metabolism: 5, 4
- beta-Alanine metabolism: 4, 4
- Streptomycin biosynthesis: 4, 5
- Atrazine degradation: 4, 3
- Geraniol degradation: 4, 2
- Retinol metabolism: 4, 6
- Carbon fixation in photosynthetic organisms: 4, 6
- Glycerolipid metabolism: 4, 9
- Methane metabolism: 3, 6
- Phenylalanine metabolism: 3, 4
- Phosphonate and phosphinate metabolism: 3, 3
- Taurine and hypotaurine metabolism: 3, 6
- Steroid biosynthesis: 3, 1
- Lysine degradation: 3, 2
- Aminobenzoate degradation: 3, 2
- Valine, leucine and isoleucine degradation: 3, 1
- Butanoate metabolism: 3, 2
- superpathway of chorismate metabolism: 3, 2
- Drug metabolism - cytochrome P450: 3, 5
- Tryptophan metabolism: 3, 2
- D-Glutamine and D-glutamate metabolism: 3, 3
- Limonene and pinene degradation: 2, 1
- Ascorbate and aldarate metabolism: 2, 2
- Inositol phosphate metabolism: 2, 1
- Arachidonic acid metabolism: 2, 1
- Ether lipid metabolism: 2, 1
- Polycyclic aromatic hydrocarbon degradation: 2, 1
- Chloroalkane and chloroalkene degradation: 2, 5
- Fatty Acid Degradation: 2, 5
- D-Alanine metabolism: 2, 2
- Carotenoid biosynthesis: 2, 2
- Glycosphingolipid biosynthesis - ganglio series: 2, 2
- Benzoate degradation: 2, 2
- Zeatin biosynthesis: 2, 1
- Drug metabolism - other enzymes: 2, 2
- Tyrosine metabolism: 2, 10
- Biosynthesis of siderophore group nonribosomal peptides: 1, 1
- S-adenosyl-L-methionine cycle I: 1, 2
- superpathway of purines degradation in plants: 1, 1
- homospermidine biosynthesis: 1, 1
- (aminomethyl)phosphonate degradation: 1, 1
- Tropane, piperidine and pyridine alkaloid biosynthesis: 1, 1
- 2-deoxy-D-glucose 6-phosphate degradation: 1, 1
- pyruvate fermentation to opines: 1, 1
- L-proline biosynthesis II (from arginine): 1, 4
- poly(ribitol phosphate) wall teichoic acid biosynthesis I (B. subtilis): 1, 1
- fructan biosynthesis: 1, 2
- glycerol degradation I: 1, 5
- citrate lyase activation: 1, 1
- Clavulanic acid biosynthesis: 1, 2
- Synthesis and degradation of ketone bodies: 1, 1
- Lipoic acid metabolism: 1, 2
- succinoglycan biosynthesis: 1, 2
- Flavone and flavonol biosynthesis: 1, 2
- rubber biosynthesis: 1, 1
- Nitrogen metabolism: 1, 1
- sophoraflavanone G biosynthesis: 1, 1
- galactitol degradation: 1, 1
- glycerol degradation V: 1, 4
- heterolactic fermentation: 1, 2
- ATP biosynthesis: 1, 4
- Citrate cycle (TCA cycle): 1, 1
- Lipopolysaccharide biosynthesis: 1, 1
- superpathway of methylglyoxal degradation: 1, 2
- aerobic respiration I (cytochrome c): 1, 1
- dibenzothiophene desulfurization: 1, 3
- lactose degradation II: 1, 1
- Cyanoamino acid metabolism: 1, 1
- ophiobolin F biosynthesis: 1, 3
- Metabolism of xenobiotics by cytochrome P450: 1, 5
- L-methionine salvage from L-homocysteine: 1, 1
- L-lysine biosynthesis V: 1, 1
- Sesquiterpenoid and triterpenoid biosynthesis: 1, 1
- Styrene degradation: 1, 1
- C5-Branched dibasic acid metabolism: 1, 1
- sedoheptulose bisphosphate bypass: 1, 3
- pentose phosphate pathway (oxidative branch) I: 1, 1
- superpathway of pentose and pentitol degradation: 1, 1
- superpathway of ergosterol biosynthesis I: 1, 0
- L-leucine degradation I: 1, 0
- L-isoleucine degradation I: 1, 0
- enterobacterial common antigen biosynthesis: 1, 0

Biomass reaction GramPositiveBiomass auto biomass: 41.2914 ATP + 0.00793966 NAD + 0.00793966 NADP + 0.00793966 CoA + 0.00793966 FAD + 0.00793966 Pyridoxal phosphate + 0.00793966 S-Adenosyl-L-methionine + 0.261005 L-Glutamate + 0.00793966 Heme + 0.00793966 Mn2+ + 0.409331 Glycine + 0.00793966 Zn2+ + 0.267561 L-Alanine + 0.0424026 GTP + 0.323695 L-Lysine + 0.148326 L-Aspartate + 0.00793966 GSH + 0.00793966 Sulfate + 0.193398 L-Arginine + 0.0261242 CTP + 0.261005 L-Glutamine + 0.216753 L-Serine + 0.00793966 TPP + 0.00793966 Cu2+ + 0.113498 L-Methionine + 0.0282247 UTP + 0.00793966 Ca2+ + 0.0544956 L-Tryptophan + 0.176189 L-Phenylalanine + 41.257 H+ + 0.11104 L-Tyrosine + 0.056954 L-Cysteine + 0.00793966 Tetrahydrofolate + 0.00793966 Cl- + 0.34746 L-Leucine + 0.0149909 dATP + 0.00793966 Putrescine + 0.0819482 L-Histidine + 0.161028 L-Proline + 0.148326 L-Asparagine + 0.00793966 Co2+ + 0.307716 L-Valine + 0.186842 L-Threonine + 0.00793966 Calomide + 0.00793966 10-Formyltetrahydrofolate + 0.00793966 K+ + 0.00793966 Riboflavin + 0.0118841 dGTP + 0.00793966 Mg + 0.00793966 Spermidine + 0.270429 L-Isoleucine + 0.00793966 5-Methyltetrahydrofolate + 0.0118841 dCTP + 0.0149909 TTP + 0.00793966 Siroheme + 0.00180606 Bactoprenyl diphosphate + 0.00793966 Fe2+ + 0.00793966 fe3 + 0.00180606 tcam + 0.00793966 ACP + 0.00793966 2-Demethylmenaquinone 8 + 0.00793966 Menaquinone 8 + 0.00858713 phosphatidylethanolamine dioctadecanoyl + 0.00858713 Phosphatidylglycerol dioctadecanoyl + 0.00793966 Ubiquinone-8 + 0.00180606 Peptidoglycan polymer (n subunits) + 0.00180606 glycerol teichoic acid (n=45), linked, unsubstituted + 0.00180606 glycerol teichoic acid (n=45), linked, D-ala substituted + 0.00180606 glycerol teichoic acid (n=45), linked, glucose substituted + 0.00858713 Diisoheptadecanoylphosphatidylethanolamine + 0.00858713 Dianteisoheptadecanoylphosphatidylethanolamine + 0.00858713 Diisoheptadecanoylphosphatidylglycerol + 0.00858713 Dianteisoheptadecanoylphosphatidylglycerol + 0.00180606 Stearoyllipoteichoic acid (n=24), linked, unsubstituted + 0.00180606 Isoheptadecanoyllipoteichoic acid (n=24), linked, unsubstituted + 0.00180606 Anteisoheptadecanoyllipoteichoic acid (n=24), linked, unsubstituted + 0.00180606 Stearoyllipoteichoic acid (n=24), linked, glucose substituted + 0.00180606 Isoheptadecanoyllipoteichoic acid (n=24), linked, glucose substituted + 0.00180606 Anteisoheptadecanoyllipoteichoic acid (n=24), linked, glucose substituted + 0.00180606 Stearoyllipoteichoic acid (n=24), linked, N-acetyl-D-glucosamine + 0.00180606 Isoheptadecanoyllipoteichoic acid (n=24), linked, N-acetyl-D-glucosamine + 0.00180606 Anteisoheptadecanoyllipoteichoic acid (n=24), linked, N-acetyl-D-glucosamine + 0.00180606 Stearoyllipoteichoic acid (n=24), linked, D-alanine substituted + 0.00180606 Isoheptadecanoyllipoteichoic acid (n=24), linked, D-alanine substituted + 0.00180606 Anteisoheptadecanoyllipoteichoic acid (n=24), linked, D-alanine substituted + 0.00858713 Stearoylcardiolipin (B. subtilis) + 0.00858713 Isoheptadecanoylcardiolipin (B. subtilis) + 0.00858713 Anteisoheptadecanoylcardiolipin (B. subtilis) + Protein biosynthesis + DNA replication + RNA transcription => 45.354 H2O + 41.257 ADP + 41.2491 Phosphate + 0.184896 PPi + 0.00793966 Dimethylbenzimidazole + 0.00793966 Cobinamide + Biomass + 0.00793966 apo-ACP + 0.00722423 Peptidoglycan polymer (n-1 subunits)